Organism: Escherichia coli (strain SMS-3-5 / SECEC)
Category: Metabolite Pathway / Metabolic
Propagated by homology from SMP0641367

Summary:
Phospholipids are membrane components in E. coli. The major phospholipids of E. coli are phosphatidylethanolamine, phosphatidylglycerol, and cardiolipin. All phospholipids contain sn-glycerol-3-phosphate esterified with fatty acids at the sn-1 and sn-2 positions. The reaction starts from a glycerone phosphate (dihydroxyacetone phosphate) produced in glycolysis. The glycerone phosphate is transformed into an sn-glycerol 3-phosphate (glycerol 3 phosphate) by NADPH-driven glycerol-3-phosphate dehydrogenase. sn-Glycerol 3-phosphate is transformed to a 1-acyl-sn-glycerol 3-phosphate (lysophosphatidic acid). This can be achieved by an sn-glycerol-3-phosphate acyltransferase that interacts either with a long-chain acyl-CoA or with an acyl-[acp]. The 1-acyl-sn-glycerol 3-phosphate is transformed into a 1,2-diacyl-sn-glycerol 3-phosphate (phosphatidic acid) through a 1-acylglycerol-3-phosphate O-acyltransferase. This compound is then converted into a CPD-diacylglycerol through a CTP phosphatidate cytididyltransferase. CPD-diacylglycerol can be transformed either into an L-1-phosphatidylserine or an L-1-phosphatidylglycerol-phosphate through a phosphatidylserine synthase or a phosphatidylglycerophosphate synthase, respectively. The L-1-phosphatidylserine transforms into L-1-phosphatidylethanolamine through a phosphatidylserine decarboxylase. On the other hand, L-1-phosphatidylglycerol-phosphate gets transformed into an L-1-phosphatidyl-glycerol through a phosphatidylglycerophosphatase. These 2 products combine to produce a cardiolipin and an ethanolamine. The L-1 phosphatidyl-glycerol can also interact with cardiolipin synthase resulting in a glycerol and a cardiolipin.

References:
PMID 18708504

Pathway: Cardiolipin Biosynthesis CL(12:0(3-OH)/10:0/12:0(3-OH)/10:0) (SMP0669081)